Metabolite Repair in an organism or community that the file does not name
Subsystem of JB_bin_2_pep (JianfengLiu1/Biohydrogen_GEMs_iMeta), a genome-scale metabolic model of an organism or community that the file does not name. It holds 8 reactions and 1 gene.
The model file names no subsystems; reactions are grouped by the subsystem or pathway that their identifiers have in BiGG, VMH, KEGG or MetaCyc, so a group may be only a fragment of its pathway.

- H2O + NADH => (R)-NADHX in the cytosol. NADH hydratase, spontaneous (no gene).
- Adenosine 5'-(3-{5-[(2S)-5-carbamoyl-2-hydroxy-3,4-dihydropyridin-1-yl]-5-deoxy-?-D-ribofuranosyl} dihydrogen diphosphate) <=> (R)-NADHX in the cytosol. NADHX epimerase, encoded by JB_bin_2_GM000370.
- H2O + NADH => Adenosine 5'-(3-{5-[(2S)-5-carbamoyl-2-hydroxy-3,4-dihydropyridin-1-yl]-5-deoxy-?-D-ribofuranosyl} dihydrogen diphosphate) in the cytosol. NADH hydratase, spontaneous (no gene).
- ADP + Adenosine 5'-(3-{5-[(2S)-5-carbamoyl-2-hydroxy-3,4-dihydropyridin-1-yl]-5-deoxy-?-D-ribofuranosyl} dihydrogen diphosphate) => AMP + H+ + NADH + Phosphate in the cytosol. NADHX dehydratase, encoded by JB_bin_2_GM000370.
- H2O + NADPH => (R)-NADPHX in the cytosol. NADPH hydratase, spontaneous (no gene).
- (R)-NADPHX <=> (S)-NADPHX in the cytosol. NADPHX epimerase, encoded by JB_bin_2_GM000370.
- ADP + (S)-NADPHX => AMP + H+ + NADPH + Phosphate in the cytosol. NADPHX dehydratase, encoded by JB_bin_2_GM000370.
- H2O + NADPH => (S)-NADPHX in the cytosol. NADPH hydratase, spontaneous (no gene).